One subsystem of blankName (saracardoso/Metabolic_Models), a genome-scale metabolic model of Homo sapiens: 73 reactions and 92 genes.

1. MAR01644, EC 4.2.1.107
   3alpha,7alpha,12alpha-trihydroxy-5beta-cholest-24-enoyl-CoA + H2O => (24R,25R)3alpha,7alpha,12alpha,24-tetrahydroxy-5beta-cholestanoyl-CoA  (mitochondria)
   Genes: ACAA1 and EHHADH and HSD17B4
   Evidence: PMID 10709654
   KEGG R04813

2. MAR01651, EC 1.1.1.35, 1.1.1.211
   (24R,25R)3alpha,7alpha,12alpha,24-tetrahydroxy-5beta-cholestanoyl-CoA + NAD+ <=> 3alpha,7alpha,12alpha-trihydroxy-5beta-24-oxocholestanoyl-CoA + H+ + NADH  (mitochondria)
   Genes: HSD17B10 and HADHA and HADH
   Evidence: PMID 10709654
   KEGG R04812

3. MAR01920, EC 3.1.6.2
   cholesterol-sulfate + H2O => cholesterol + H+ + sulfate  (cytosol)
   Genes: STS
   Evidence: PMID 1606923, 10049998
   KEGG R08941; MetaNetX MNXR104607, MNXR112432

4. MAR01924
   cholesterol + STAR => cholesterol-STAR  (cytosol)
   Genes: STARD7 or STARD8 or STARD13 or STAR or STARD9 or STARD4 or STARD5 or STARD6 or STARD10
   Evidence: PMID 15897605 Closed in the default model.

5. MAR01926
   cholesterol-STAR => cholesterol + STAR  (mitochondria)
   Evidence: PMID 16973755 Closed in the default model.

6. MAR01927, EC 1.14.13.-
   cholesterol + H+ + NADPH + O2 => 22beta-hydroxycholesterol + H2O + NADP+  (mitochondria)
   Genes: COQ6 or CYP2E1 or CYP4V2
   Evidence: PMID 9578606, 3024157
   KEGG R02723; MetaNetX MNXR107692, MNXR124738 Closed in the default model.

7. MAR01928, EC 1.14.15.16
   22beta-hydroxycholesterol + H+ + NADPH + O2 => 20alpha,22beta dihydroxycholesterol + H2O + NADP+  (mitochondria)
   Genes: CYP11A1
   Evidence: PMID 3024157, 9578606
   KEGG R04855; MetaNetX MNXR109168, MNXR124740 Closed in the default model.

8. MAR01929, EC 1.14.15.16
   20alpha,22beta dihydroxycholesterol + H+ + NADPH + O2 => 2 H2O + isocaproic-aldehyde + NADP+ + pregnenolone  (mitochondria)
   Genes: CYP11A1
   Evidence: PMID 9578606, 3024157
   KEGG R03933; MetaNetX MNXR108536 Closed in the default model.

9. MAR07935, EC 1.14.15.6
   cholesterol + H+ + NADPH + 2 O2 => 2 H2O + isocaproic-aldehyde + NADP+ + pregnenolone  (mitochondria)
   Genes: CYP11A1
   MetaNetX MNXR102249

10. Formation of 21-hydroxypregnenolone, EC 1.14.99.10
   H+ + NADPH + O2 + pregnenolone => 21-hydroxypregnenolone + H2O + NADP+  (cytosol)
   Genes: CYP21A2
   KEGG R03784; MetaNetX MNXR108421 Closed in the default model.

11. Formation of 11-deoxycorticosterone, EC 1.1.1.145, 5.3.3.1
   21-hydroxypregnenolone + NAD+ => 11-deoxycorticosterone + H+ + NADH  (cytosol)
   Genes: HSD3B1 or HSD3B2
   KEGG R04163; MetaNetX MNXR108701 Closed in the default model.

12. MAR01948, EC 1.14.99.10
   17alpha-hydroxypregnenolone + H+ + NADPH + O2 => 17alpha,21-dihydroxypregnenolone + H2O + NADP+  (cytosol)
   Genes: CYP21A2
   KEGG R04675; MetaNetX MNXR109038 Closed in the default model.

13. MAR01949, EC 1.1.1.145, 5.3.3.1
   17alpha,21-dihydroxypregnenolone + NAD+ => 11-deoxycortisol + H+ + NADH  (cytosol)
   Genes: HSD3B1 or HSD3B2
   KEGG R04849; MetaNetX MNXR109163 Closed in the default model.

14. MAR01990, EC 1.14.99.10
   cortisol + H2O + NADP+ => 21-deoxycortisol + H+ + NADPH + O2  (cytosol)
   Genes: CYP21A2
   KEGG R02838; MetaNetX MNXR107766 Closed in the default model.

15. MAR01991, EC 1.14.99.9
   21-deoxycortisol + H2O + NADP+ => 11beta-hydroxyprogesterone + H+ + NADPH + O2  (cytosol)
   Genes: CYP17A1
   KEGG R04852; MetaNetX MNXR109165 Closed in the default model.

16. MAR01992, EC 1.14.99.10
   11beta-hydroxyprogesterone + H+ + NADPH + O2 => corticosterone + H2O + NADP+  (cytosol)
   Genes: CYP21A2
   KEGG R03849; MetaNetX MNXR108474

17. MAR02003, EC 1.1.1.213
   3alpha-hydroxy-5alpha-pregnan-20-one + NADP+ <=> 5alpha-pregnane-3,20-dione + H+ + NADPH  (cytosol)
   Genes: AKR1C2 or AKR1C1 or AKR1C3 or AKR1C4
   KEGG R08957; MetaNetX MNXR110839

18. MAR02002, EC 1.3.1.30
   5alpha-pregnane-3,20-dione + NADP+ <=> H+ + NADPH + progesterone  (cytosol)
   Genes: SRD5A3 or SRD5A1 or SRD5A2
   Rhea 21955, 21952; KEGG R02208; MetaNetX MNXR107374

19. MAR01993, EC 1.14.15.4
   H+ + NADPH + O2 + progesterone => 11beta-hydroxyprogesterone + H2O + NADP+  (cytosol)
   Genes: CYP11B1 or CYP11B2
   KEGG R02218; MetaNetX MNXR107383

20. MAR02007, EC 1.14.99.10
   H+ + NADPH + O2 + progesterone => 11-deoxycorticosterone + H2O + NADP+  (cytosol)
   Genes: CYP21A2
   Evidence: PMID 3487786, 3038528
   MetaNetX MNXR123737

21. MAR07976
   H+ + NADPH + progesterone => 20alpha-hydroxy-4-pregnen-3-one + NADP+  (cytosol)
   Genes: AKR1C1
   KEGG R02209; MetaNetX MNXR95667

22. MAR10066
   20alpha-hydroxy-4-pregnen-3-one + NAD+ => H+ + NADH + progesterone  (cytosol)
   Genes: AKR1C1
   Evidence: PMID 11013348, 6935192, 10557352, 8172618
   KEGG R02207 Closed in the default model.

23. MAR02004, EC 1.1.1.50
   5alpha-pregnane-3,20-dione + H+ + NADH <=> allopregnanolone + NAD+  (cytosol)
   Genes: AKR1C4
   Evidence: PMID 12416991
   MetaNetX MNXR103630

24. MAR02005, EC 1.14.99.10
   allopregnanolone + H+ + NADH + O2 => 21-hydroxyallopregnanolone + H2O + NAD+  (cytosol)
   Genes: CYP21A2
   Evidence: PMID 12376740
   MetaNetX MNXR103631

25. MAR02009, EC 1.14.15.4
   11-deoxycorticosterone + H+ + NADPH + O2 => corticosterone + H2O + NADP+  (mitochondria)
   Genes: CYP11B1 or CYP11B2
   Evidence: PMID 2592361, 1741400
   MetaNetX MNXR124770 Closed in the default model.

26. MAR02010, EC 1.14.15.5
   corticosterone + H+ + NADPH + O2 => 18-hydroxycorticosterone + H2O + NADP+  (mitochondria)
   Genes: CYP11B2
   Evidence: PMID 2592361, 2256920
   MetaNetX MNXR124768 Closed in the default model.

27. MAR02011, EC 1.14.15.5
   18-hydroxycorticosterone + H+ + NADPH + O2 => aldosterone + 2 H2O + NADP+  (mitochondria)
   Genes: CYP11B2
   Evidence: PMID 2592361, 2256920
   MetaNetX MNXR124766 Closed in the default model.

28. MAR04766, EC 2.4.1.17
   bilirubin + 2 UDP-glucuronate => bilirubin-bisglucuronoside + 2 UDP  (endoplasmic reticulum)
   Genes: UGT2B10 or UGT2A3 or UGT2B28 or UGT3A1 or UGT2B4 or UGT1A6 or UGT3A2 or UGT2B7 or UGT2A1 or UGT2B15 or UGT2B17 or UGT2B11 or UGT1A5 or UGT1A9 or UGT1A1 or UGT1A8 or UGT1A10 or UGT1A3 or UGT1A7 or UGT1A4
   Evidence: PMID 10575553, 12920162, 16399341
   KEGG R02389; MetaNetX MNXR105097, MNXR107483 Closed in the default model.

29. MAR06795, EC 1.11.1.8
   2 3,5-diiodo-L-tyrosine + H2O2 => dehydroalanine + 2 H2O + thyroxine  (cytosol)
   Genes: TPO
   KEGG R03208; MetaNetX MNXR108021 Closed in the default model.

30. MAR06796, EC 1.11.1.8
   3,5-diiodo-L-tyrosine + 3-iodo-L-tyrosine + H2O2 => dehydroalanine + 2 H2O + triiodothyronine  (cytosol)
   Genes: TPO Closed in the default model.

31. MAR07930, EC 5.3.3.1
   NAD+ + pregnenolone => H+ + NADH + progesterone  (cytosol)
   Genes: HSD3B1 or HSD3B2
   KEGG R02216; MetaNetX MNXR100726 Closed in the default model.

32. MAR07934, EC 1.14.15.5
   11-deoxycorticosterone + H+ + NADPH + 2 O2 => aldosterone + 2 H2O + NADP+  (mitochondria)
   Genes: CYP11B2
   MetaNetX MNXR102252

33. MAR07936, EC 1.14.99.9
   17alpha-hydroxypregnenolone + H+ + NADPH + 0.5 O2 => acetaldehyde + dehydroepiandrosterone + H2O + NADP+  (endoplasmic reticulum)
   Genes: CYP17A1
   MetaNetX MNXR102254 Closed in the default model.

34. MAR07954, EC 5.3.3.1
   dehydroepiandrosterone + NAD+ => 4-androstene-3,17-dione + H+ + NADH  (endoplasmic reticulum)
   Genes: HSD3B1 or HSD3B2
   KEGG R01837; MetaNetX MNXR100727 Closed in the default model.

35. MAR07940
   4-androstene-3,17-dione + NADPH + 2 O2 => estrone + formate + 2 H2O + NADP+  (endoplasmic reticulum)
   Genes: CYP3A43 or CYP2D6 or CYP3A5 or CYP2C18 or CYP2E1 or CYP2J2 or CYP19A1 or CYP1B1 or CYP2C9 or CYP2C8 or CYP1A1 or CYP1A2 or CYP4B1 or CYP2U1 or CYP3A4 or CYP3A7 or CYP2S1 or CYP4F11 or CYP4Z1 or CYP4F12 or CYP4X1 or CYP4F8 or CYP2B6 or CYP2F1 or CYP2A13 or CYP2A7 or CYP2A6 or CYP3A7-CYP3A51P
   MetaNetX MNXR102259 Closed in the default model.

36. MAR07962, EC 2.4.1.17
   estrone + UDP-glucuronate => estrone-glucuronide + UDP  (endoplasmic reticulum)
   Genes: UGT1A1 or UGT1A8 or UGT1A10
   KEGG R02358; MetaNetX MNXR105096

37. MAR07968, EC 1.1.1.62, 1.1.1.64
   estrone + H+ + NADH => estradiol-17beta + NAD+  (endoplasmic reticulum)
   Genes: HSD17B6 or HSD17B2 or HSD17B1 or HSD17B7 or HSD17B12 or HSD17B11 or HSD17B8
   KEGG R02352; MetaNetX MNXR100722 Closed in the default model.

38. MAR07648, EC 2.4.1.17
   estradiol-17beta + UDP-glucuronate => estradiol-17beta 3-glucuronide + UDP  (endoplasmic reticulum)
   Genes: UGT2B10 or UGT2A3 or UGT2B28 or UGT3A1 or UGT2B4 or UGT1A6 or UGT3A2 or UGT2B7 or UGT2A1 or UGT2B15 or UGT2B17 or UGT2B11 or UGT1A5 or UGT1A9 or UGT1A1 or UGT1A8 or UGT1A10 or UGT1A3 or UGT1A7 or UGT1A4
   KEGG R03091; MetaNetX MNXR105102, MNXR107942

39. ESTRr
   estradiol-17beta + H+ + NADPH + O2 => estriol + H2O + NADP+  (endoplasmic reticulum) Closed in the default model.

40. MAR07984, EC 2.4.1.17
   estriol + UDP-glucuronate => 16-glucuronide-estriol + UDP  (endoplasmic reticulum)
   Genes: UGT2B28 or UGT2B4 or UGT1A1 or UGT1A8 or UGT1A10
   KEGG R04683; MetaNetX MNXR105104

41. MAR02041, EC 1.1.1.62, 1.1.1.64
   estrone [endoplasmic reticulum] + H+ [cytosol] + NADPH [endoplasmic reticulum] => estradiol-17beta [endoplasmic reticulum] + NADP+ [endoplasmic reticulum]
   Genes: HSD17B6 or HSD17B2 or HSD17B1 or HSD17B7 or HSD17B12 or HSD17B11 or HSD17B8
   Evidence: PMID 19027824
   KEGG R02353 Closed in the default model.

42. Testicular 17-Beta-Hydroxysteroid Dehydrogenase, EC 1.1.1.62
   estrone + H+ + NADPH => estradiol-17beta + NADP+  (endoplasmic reticulum)
   Genes: HSD17B7
   Evidence: PMID 12732193
   MetaNetX MNXR100715

43. MAR07955, EC 1.1.1.239
   4-androstene-3,17-dione + H+ + NADH => NAD+ + testosterone  (endoplasmic reticulum)
   Genes: HSD17B6 or HSD17B2 or HSD17B8
   KEGG R01836; MetaNetX MNXR100716 Closed in the default model.

44. MAR07941
   NADPH + 2 O2 + testosterone => estradiol-17beta + formate + 2 H2O + NADP+  (endoplasmic reticulum)
   Genes: CYP3A43 or CYP2D6 or CYP3A5 or CYP2C18 or CYP2E1 or CYP2J2 or CYP19A1 or CYP1B1 or CYP2C9 or CYP2C8 or CYP1A1 or CYP1A2 or CYP4B1 or CYP2U1 or CYP3A4 or CYP3A7 or CYP2S1 or CYP4F11 or CYP4Z1 or CYP4F12 or CYP4X1 or CYP4F8 or CYP2B6 or CYP2F1 or CYP2A13 or CYP2A7 or CYP2A6 or CYP3A7-CYP3A51P
   MetaNetX MNXR102260 Closed in the default model.

45. MAR07957, EC 1.14.14.1
   H+ + NADPH + O2 + testosterone => 19-hydroxytestosterone + H2O + NADP+  (endoplasmic reticulum)
   Genes: CYP3A43 or CYP2D6 or CYP3A5 or CYP2C18 or CYP2E1 or CYP2J2 or CYP19A1 or CYP1B1 or CYP2C9 or CYP2C8 or CYP1A1 or CYP1A2 or CYP4B1 or CYP2U1 or CYP3A4 or CYP3A7 or CYP2C19 or CYP2S1 or CYP4F11 or CYP4Z1 or CYP4F12 or CYP4X1 or CYP4F8 or CYP2B6 or CYP2F1 or CYP2A13 or CYP2A7 or CYP2A6 or CYP3A7-CYP3A51P
   MetaNetX MNXR102285 Closed in the default model.

46. MAR07958, EC 1.14.14.1
   H+ + NADPH + O2 + testosterone => 6beta-hydroxytestosterone + H2O + NADP+  (endoplasmic reticulum)
   Genes: CYP3A7 or CYP3A7-CYP3A51P
   MetaNetX MNXR102287 Closed in the default model.

47. MAR07959, EC 2.4.1.17
   testosterone + UDP-glucuronate => testosterone glucuronide + UDP  (endoplasmic reticulum)
   Genes: UGT2B28 or UGT2B7 or UGT2B17 or UGT1A1 or UGT1A8 or UGT1A10
   KEGG R02502; MetaNetX MNXR105099

48. MAR07939, EC 5.3.3.1
   17alpha-hydroxypregnenolone + NAD+ => 17alpha-hydroxyprogesterone + H+ + NADH  (endoplasmic reticulum)
   Genes: HSD3B1 or HSD3B2
   KEGG R03327; MetaNetX MNXR100728 Closed in the default model.

49. MAR07928, EC 1.14.99.10
   17alpha-hydroxyprogesterone + H+ + NADPH + O2 => 11-deoxycortisol + H2O + NADP+  (endoplasmic reticulum)
   Genes: CYP21A2
   MetaNetX MNXR102263

50. MAR07938, EC 1.14.99.9
   17alpha-hydroxyprogesterone + H+ + NADPH + 0.5 O2 => 4-androstene-3,17-dione + acetaldehyde + H2O + NADP+  (endoplasmic reticulum)
   Genes: CYP17A1
   MetaNetX MNXR102257 Closed in the default model.

51. MAR07942, EC 1.1.1.146
   cortisone + H+ + NADPH <=> cortisol + NADP+  (endoplasmic reticulum)
   Genes: HSD11B1
   KEGG R02836; MetaNetX MNXR100713

52. RE2768R, EC 2.3.1.65
   cortisol + H+ + NADPH => 11beta-hydroxyandrost-4-ene-3,17-dione + acetaldehyde + H2O + NADP+  (endoplasmic reticulum)
   Genes: CYP17A1
   Evidence: PMID 10049998
   MetaNetX MNXR103724

53. MAR07943, EC 1.1.1.-
   cortisone + H+ + NADH => cortisol + NAD+  (endoplasmic reticulum)
   Genes: HSD11B2
   Rhea 50211, 50208; KEGG R02834; MetaNetX MNXR100714 Closed in the default model.

54. MAR07945, EC 3.1.6.2
   estrone 3-sulfate + H2O => estrone + H+ + sulfate  (endoplasmic reticulum)
   Genes: STS
   Rhea 31056, 31055; KEGG R03980; MetaNetX MNXR104606 Closed in the default model.

55. MAR07948, EC 3.1.6.2
   H2O + pregnenolone sulfate => H+ + pregnenolone + sulfate  (endoplasmic reticulum)
   Genes: STS
   KEGG R08942; MetaNetX MNXR104608 Closed in the default model.

56. MAR07931, EC 5.3.3.1
   NAD+ + pregnenolone => H+ + NADH + progesterone  (endoplasmic reticulum)
   Genes: HSD3B1 or HSD3B2
   KEGG R02216; MetaNetX MNXR100726 Closed in the default model.

57. MAR07932, EC 1.14.99.10
   H+ + NADPH + O2 + progesterone => 11-deoxycorticosterone + H2O + NADP+  (endoplasmic reticulum)
   Genes: CYP21A2
   MetaNetX MNXR102262 Closed in the default model.

58. MAR07937, EC 1.14.99.9
   H+ + NADPH + O2 + progesterone => 17alpha-hydroxyprogesterone + H2O + NADP+  (endoplasmic reticulum)
   Genes: CYP17A1
   MetaNetX MNXR102256 Closed in the default model.

59. MAR07950, EC 3.1.6.2
   cholesterol-sulfate + H2O => cholesterol + H+ + sulfate  (endoplasmic reticulum)
   Genes: STS
   KEGG R08941; MetaNetX MNXR104607 Closed in the default model.

60. MAR07952, EC 3.1.6.2
   dehydroepiandrosterone sulfate + H2O => dehydroepiandrosterone + H+ + sulfate  (endoplasmic reticulum)
   Genes: STS
   KEGG R03404; MetaNetX MNXR104605 Closed in the default model.

61. MAR07965, EC 2.4.1.17
   androsterone + UDP-glucuronate => androsterone-glucuronide + UDP  (endoplasmic reticulum)
   Genes: UGT2B28 or UGT2B7 or UGT2B17 or UGT1A1 or UGT1A8 or UGT1A10
   KEGG R02478; MetaNetX MNXR105098

62. MAR07970, EC 1.1.1.270
   androsterone + H+ + NADPH + 1.5 O2 => 16alpha-hydroxydehydroepiandrosterone + 2 H2O + NADP+  (endoplasmic reticulum)
   Genes: HSD17B7
   MetaNetX MNXR100723

63. MAR07971, EC 5.3.3.1
   16alpha-hydroxydehydroepiandrosterone + H+ + NADH => 5alpha-androstane-3,17-dione + H2O + NAD+  (endoplasmic reticulum)
   Genes: HSD3B1 or HSD3B2
   MetaNetX MNXR100729 Closed in the default model.

64. MAR07972, EC 5.3.3.1
   16alpha-hydroxydehydroepiandrosterone + H+ + NADPH => 5alpha-androstane-3,17-dione + H2O + NADP+  (endoplasmic reticulum)
   Genes: HSD3B1 or HSD3B2
   MetaNetX MNXR100730 Closed in the default model.

65. MAR07973, EC 5.3.3.1
   17alpha-hydroxypregnenolone + NAD+ => 17alpha-hydroxyprogesterone + H+ + NADH  (cytosol)
   Genes: HSD3B1 or HSD3B2
   KEGG R03327; MetaNetX MNXR100728 Closed in the default model.

66. MAR01989, EC 1.14.15.4
   17alpha-hydroxyprogesterone + H+ + NADPH + O2 => 21-deoxycortisol + H2O + NADP+  (cytosol)
   Genes: CYP11B1 or CYP11B2
   KEGG R03329; MetaNetX MNXR108097 Closed in the default model.

67. MAR07974, EC 2.8.2.14
   5-alpha-dihydrotestosterone + PAPS => 5alpha-dihydrotestosterone-sulfate + H+ + PAP  (cytosol)
   Genes: SULT2A1
   MetaNetX MNXR95058

68. MAR07978, EC 2.8.2.14
   PAPS + testosterone => H+ + PAP + testosterone sulfate  (cytosol)
   Genes: SULT2A1
   MetaNetX MNXR104957

69. MAR07980, EC 2.4.1.17
   etiocholanolone + UDP-glucuronate => etiocholan-3alpha-ol-17-one 3-glucuronide + UDP  (endoplasmic reticulum)
   Genes: UGT1A1 or UGT1A8 or UGT1A10
   KEGG R04352; MetaNetX MNXR105103

70. MAR07987, EC 2.4.1.17
   5-alpha-dihydrotestosterone + UDP-glucuronate => 5alpha-dihydrotestosterone-glucuronide + UDP  (endoplasmic reticulum)
   Genes: UGT2B28 or UGT2B4 or UGT1A1 or UGT1A8 or UGT1A10
   MetaNetX MNXR105105

71. UDP-Glucuronosyltransferase 1-10 Precursor, Microsomal, EC 2.4.1.17
   bilirubin + UDP-glucuronate <=> bilirubin-monoglucuronoside + UDP  (endoplasmic reticulum)
   Genes: UGT1A8
   Evidence: PMID 7945246
   MetaNetX MNXR96258

72. Hydroxylation of Androst-4-Ene-3, 17-Dione, EC 1.14.14.1
   4-androstene-3,17-dione + H+ + NADPH + O2 => H2O + NADP+ + 19-Hydroxyandrost-4-Ene-3,17-Dione  (cytosol)
   Genes: CYP2D6
   Evidence: PMID 21962087

73. ESTR2r, EC 6.2.1.2
   16alpha-hydroxyestrone + H+ + NADH => estriol + NAD+  (endoplasmic reticulum) Closed in the default model.

Genes: ACAA1, EHHADH, HSD17B4, HSD17B10, HADHA, HADH, STS, STARD7, STARD8, STARD13, STAR, STARD9, STARD4, STARD5, STARD6, STARD10, COQ6, CYP2E1, CYP4V2, CYP11A1, CYP21A2, HSD3B1, HSD3B2, CYP11B1, CYP11B2, CYP17A1, SRD5A3, SRD5A1, SRD5A2, AKR1C2, AKR1C1, AKR1C3, AKR1C4, UGT2B10, UGT2A3, UGT2B28, UGT3A1, UGT2B4, UGT1A6, UGT3A2, UGT2B7, UGT2A1, UGT2B15, UGT2B17, UGT2B11, UGT1A5, UGT1A9, UGT1A1, UGT1A8, UGT1A10, UGT1A3, UGT1A7, UGT1A4, TPO, CYP3A43, CYP2D6, CYP3A5, CYP2C18, CYP2J2, CYP19A1, CYP1B1, CYP2C9, CYP2C8, CYP1A1, CYP1A2, CYP4B1, CYP2U1, CYP3A4, CYP3A7, CYP2S1, CYP4F11, CYP4Z1, CYP4F12, CYP4X1, CYP4F8, CYP2B6, CYP2F1, CYP2A13, CYP2A7, CYP2A6, CYP3A7-CYP3A51P, HSD11B1, HSD11B2, HSD17B6, HSD17B2, HSD17B8, CYP2C19, HSD17B1, HSD17B7, HSD17B12, HSD17B11, SULT2A1

Subsystem: Steroid metabolism